Alanine, aspartate and glutamate metabolism in Shewanella baltica
Subsystem of Shewanella_baltica_S14_bc11__testmultiplegenomes_RAST_fbamodel_SEED_model (TheMEMOLab/SalmonMicrobialGenomeAtlas_SMGA), a genome-scale metabolic model of Shewanella baltica. It holds 21 reactions and 40 genes.
The model file names no subsystems; reactions are grouped by the subsystem or pathway that their identifiers have in BiGG, VMH, KEGG or MetaCyc, so a group may be only a fragment of its pathway.

1. Succinate-semialdehyde:NADP+ oxidoreductase (rxn00509_c0), EC 1.2.1.16, 1.2.1.79
   H2O + NADP + 4-Oxobutanoate -> NADPH + Succinate + 2 H+  (cytosol_0)
   Genes: Shewanella_baltica_S14_bc11__testmultiplegenomes.RAST.CDS.3382 or Shewanella_baltica_S14_bc11__testmultiplegenomes.RAST.CDS.3383

2. L-Alanine:glyoxylate aminotransferase (rxn00272_c0), EC 2.6.1.44
   L-Alanine + Glyoxalate <-> Pyruvate + Glycine  (cytosol_0)
   Genes: Shewanella_baltica_S14_bc11__testmultiplegenomes.RAST.CDS.363

3. L-Alanine:2-oxoglutarate aminotransferase (rxn00191_c0), EC 2.6.1.2
   2-Oxoglutarate + L-Alanine <-> Pyruvate + L-Glutamate  (cytosol_0)
   Genes: Shewanella_baltica_S14_bc11__testmultiplegenomes.RAST.CDS.2140

4. L-Alanine:NAD+ oxidoreductase (deaminating) (rxn00278_c0), EC 1.4.1.1
   H2O + NAD + L-Alanine <-> NADH + NH3 + Pyruvate + H+  (cytosol_0)
   Genes: Shewanella_baltica_S14_bc11__testmultiplegenomes.RAST.CDS.2241

5. L glutamine D fructose 6 phosphate isomerase deaminating (rxn00555_c0), EC 2.6.1.16
   L-Glutamine + D-fructose-6-phosphate <-> L-Glutamate + D-Glucosamine phosphate  (cytosol_0)
   Genes: Shewanella_baltica_S14_bc11__testmultiplegenomes.RAST.CDS.4612

6. L-Glutamate:NAD+ oxidoreductase (deaminating) (rxn00182_c0), EC 1.4.1.2, 1.4.1.3, 1.4.1.4
   H2O + NAD + L-Glutamate <-> NADH + NH3 + 2-Oxoglutarate + H+  (cytosol_0)
   Genes: Shewanella_baltica_S14_bc11__testmultiplegenomes.RAST.CDS.2486

7. L-Glutamate:NADP+ oxidoreductase (deaminating) (rxn00184_c0), EC 1.4.1.3, 1.4.1.4
   H2O + NADP + L-Glutamate <-> NADPH + NH3 + 2-Oxoglutarate + H+  (cytosol_0)
   Genes: (Shewanella_baltica_S14_bc11__testmultiplegenomes.RAST.CDS.2841 or Shewanella_baltica_S14_bc11__testmultiplegenomes.RAST.CDS.298 or Shewanella_baltica_S14_bc11__testmultiplegenomes.RAST.CDS.1025 or Shewanella_baltica_S14_bc11__testmultiplegenomes.RAST.CDS.297 or Shewanella_baltica_S14_bc11__testmultiplegenomes.RAST.CDS.4317 or Shewanella_baltica_S14_bc11__testmultiplegenomes.RAST.CDS.4218 or Shewanella_baltica_S14_bc11__testmultiplegenomes.RAST.CDS.1384 or Shewanella_baltica_S14_bc11__testmultiplegenomes.RAST.CDS.3329 or Shewanella_baltica_S14_bc11__testmultiplegenomes.RAST.CDS.4407 or Shewanella_baltica_S14_bc11__testmultiplegenomes.RAST.CDS.759 or Shewanella_baltica_S14_bc11__testmultiplegenomes.RAST.CDS.350) or Shewanella_baltica_S14_bc11__testmultiplegenomes.RAST.CDS.3330

8. L-Aspartate:2-oxoglutarate aminotransferase (rxn00260_c0), EC 2.6.1.1
   2-Oxoglutarate + L-Aspartate <-> L-Glutamate + Oxaloacetate  (cytosol_0)
   Genes: Shewanella_baltica_S14_bc11__testmultiplegenomes.RAST.CDS.2163 or (Shewanella_baltica_S14_bc11__testmultiplegenomes.RAST.CDS.2420 or Shewanella_baltica_S14_bc11__testmultiplegenomes.RAST.CDS.314 or Shewanella_baltica_S14_bc11__testmultiplegenomes.RAST.CDS.2319 or Shewanella_baltica_S14_bc11__testmultiplegenomes.RAST.CDS.2163 or Shewanella_baltica_S14_bc11__testmultiplegenomes.RAST.CDS.3579)

9. L-Glutamate:ammonia ligase (ADP-forming) (rxn00187_c0), EC 6.3.1.2
   ATP + NH3 + L-Glutamate -> ADP + Phosphate + L-Glutamine + H+  (cytosol_0)
   Genes: Shewanella_baltica_S14_bc11__testmultiplegenomes.RAST.CDS.4276 or Shewanella_baltica_S14_bc11__testmultiplegenomes.RAST.CDS.2143

10. L-aspartate:L-glutamine amido-ligase (AMP-forming) (rxn00416_c0), EC 6.3.5.4
   H2O + ATP + L-Aspartate + L-Glutamine -> PPi + AMP + L-Glutamate + 2 H+ + L-Asparagine  (cytosol_0)
   Genes: Shewanella_baltica_S14_bc11__testmultiplegenomes.RAST.CDS.2770

11. L glutamate 1 carboxy lyase 4 aminobutanoate forming (rxn00194_c0), EC 4.1.1.15
   L-Glutamate + H+ -> CO2 + GABA  (cytosol_0)
   Genes: Shewanella_baltica_S14_bc11__testmultiplegenomes.RAST.CDS.2937

12. L-Glutamate:NADP+ oxidoreductase (transaminating) (rxn00085_c0), EC 1.4.1.13
   NADP + 2 L-Glutamate <-> NADPH + 2-Oxoglutarate + L-Glutamine + H+  (cytosol_0)
   Genes: (Shewanella_baltica_S14_bc11__testmultiplegenomes.RAST.CDS.1384 or Shewanella_baltica_S14_bc11__testmultiplegenomes.RAST.CDS.3329 or Shewanella_baltica_S14_bc11__testmultiplegenomes.RAST.CDS.4407 or Shewanella_baltica_S14_bc11__testmultiplegenomes.RAST.CDS.350 or Shewanella_baltica_S14_bc11__testmultiplegenomes.RAST.CDS.759 or Shewanella_baltica_S14_bc11__testmultiplegenomes.RAST.CDS.4218 or Shewanella_baltica_S14_bc11__testmultiplegenomes.RAST.CDS.297 or Shewanella_baltica_S14_bc11__testmultiplegenomes.RAST.CDS.4317 or Shewanella_baltica_S14_bc11__testmultiplegenomes.RAST.CDS.1025 or Shewanella_baltica_S14_bc11__testmultiplegenomes.RAST.CDS.298 or Shewanella_baltica_S14_bc11__testmultiplegenomes.RAST.CDS.2841) and Shewanella_baltica_S14_bc11__testmultiplegenomes.RAST.CDS.3330

13. L-Glutamine amidohydrolase (rxn00189_c0), EC 3.5.1.2, 3.5.1.38, 6.3.5.4
   H2O + L-Glutamine -> NH3 + L-Glutamate  (cytosol_0)
   Genes: Shewanella_baltica_S14_bc11__testmultiplegenomes.RAST.CDS.3203 or Shewanella_baltica_S14_bc11__testmultiplegenomes.RAST.CDS.1017 or Shewanella_baltica_S14_bc11__testmultiplegenomes.RAST.CDS.1016

14. L-Asparagine amidohydrolase (rxn00342_c0), EC 3.5.1.1, 3.5.1.38
   H2O + L-Asparagine -> NH3 + L-Aspartate  (cytosol_0)
   Genes: Shewanella_baltica_S14_bc11__testmultiplegenomes.RAST.CDS.2334 or Shewanella_baltica_S14_bc11__testmultiplegenomes.RAST.CDS.3991

15. L-Aspartic acid:oxygen oxidoreductase (deaminating) (rxn00262_c0), EC 1.4.3.16, 1.4.3.2
   H2O + O2 + L-Aspartate -> NH3 + H2O2 + Oxaloacetate  (cytosol_0)
   Genes: Shewanella_baltica_S14_bc11__testmultiplegenomes.RAST.CDS.3313

16. L-Citrulline:L-aspartate ligase (AMP-forming) (rxn01434_c0), EC 6.3.4.5
   ATP + L-Aspartate + Citrulline -> PPi + AMP + 2 H+ + L-Argininosuccinate  (cytosol_0)
   Genes: Shewanella_baltica_S14_bc11__testmultiplegenomes.RAST.CDS.255

17. 2 Nomega L argininosuccinate arginine lyase fumarate forming (rxn00802_c0), EC 4.3.2.1
   L-Argininosuccinate <-> L-Arginine + Fumarate  (cytosol_0)
   Genes: Shewanella_baltica_S14_bc11__testmultiplegenomes.RAST.CDS.256

18. L-Aspartate ammonia-lyase (rxn00347_c0), EC 3.5.1.38, 4.3.1.1
   L-Aspartate <-> NH3 + Fumarate  (cytosol_0)
   Genes: Shewanella_baltica_S14_bc11__testmultiplegenomes.RAST.CDS.3992

19. Succinate-semialdehyde:NAD+ oxidoreductase (rxn00508_c0), EC 1.2.1.16, 1.2.1.24
   H2O + NAD + 4-Oxobutanoate -> NADH + Succinate + 2 H+  (cytosol_0)
   Genes: Shewanella_baltica_S14_bc11__testmultiplegenomes.RAST.CDS.3584

20. Carbon dioxide ammonia ligase ADP forming carbamate phosphorylating (rxn00113_c0), EC 6.3.4.16, 6.3.4.16-
   H2O + 2 ATP + CO2 + NH3 -> 2 ADP + Phosphate + 3 H+ + Carbamoylphosphate  (cytosol_0)
   Genes: Shewanella_baltica_S14_bc11__testmultiplegenomes.RAST.CDS.1190

21. S 1 pyrroline 5 carboxylate NADP plus oxidoreductase (rxn00504_c0), EC 1.5.1.12
   2 H2O + NADP + 1-Pyrroline-5-carboxylate -> NADPH + L-Glutamate + H+  (cytosol_0)
   Genes: Shewanella_baltica_S14_bc11__testmultiplegenomes.RAST.CDS.3705

Genes: Shewanella_baltica_S14_bc11__testmultiplegenomes.RAST.CDS.3382, Shewanella_baltica_S14_bc11__testmultiplegenomes.RAST.CDS.3383, Shewanella_baltica_S14_bc11__testmultiplegenomes.RAST.CDS.3313, Shewanella_baltica_S14_bc11__testmultiplegenomes.RAST.CDS.2770, Shewanella_baltica_S14_bc11__testmultiplegenomes.RAST.CDS.2140, Shewanella_baltica_S14_bc11__testmultiplegenomes.RAST.CDS.256, Shewanella_baltica_S14_bc11__testmultiplegenomes.RAST.CDS.363, Shewanella_baltica_S14_bc11__testmultiplegenomes.RAST.CDS.4612, Shewanella_baltica_S14_bc11__testmultiplegenomes.RAST.CDS.2486, Shewanella_baltica_S14_bc11__testmultiplegenomes.RAST.CDS.3584, Shewanella_baltica_S14_bc11__testmultiplegenomes.RAST.CDS.4276, Shewanella_baltica_S14_bc11__testmultiplegenomes.RAST.CDS.2143, Shewanella_baltica_S14_bc11__testmultiplegenomes.RAST.CDS.1190, Shewanella_baltica_S14_bc11__testmultiplegenomes.RAST.CDS.3203, Shewanella_baltica_S14_bc11__testmultiplegenomes.RAST.CDS.1017, Shewanella_baltica_S14_bc11__testmultiplegenomes.RAST.CDS.1016, Shewanella_baltica_S14_bc11__testmultiplegenomes.RAST.CDS.2841, Shewanella_baltica_S14_bc11__testmultiplegenomes.RAST.CDS.298, Shewanella_baltica_S14_bc11__testmultiplegenomes.RAST.CDS.1025, Shewanella_baltica_S14_bc11__testmultiplegenomes.RAST.CDS.297, Shewanella_baltica_S14_bc11__testmultiplegenomes.RAST.CDS.4317, Shewanella_baltica_S14_bc11__testmultiplegenomes.RAST.CDS.4218, Shewanella_baltica_S14_bc11__testmultiplegenomes.RAST.CDS.1384, Shewanella_baltica_S14_bc11__testmultiplegenomes.RAST.CDS.3329, Shewanella_baltica_S14_bc11__testmultiplegenomes.RAST.CDS.4407, Shewanella_baltica_S14_bc11__testmultiplegenomes.RAST.CDS.759, Shewanella_baltica_S14_bc11__testmultiplegenomes.RAST.CDS.350, Shewanella_baltica_S14_bc11__testmultiplegenomes.RAST.CDS.3330, Shewanella_baltica_S14_bc11__testmultiplegenomes.RAST.CDS.2241, Shewanella_baltica_S14_bc11__testmultiplegenomes.RAST.CDS.2163, Shewanella_baltica_S14_bc11__testmultiplegenomes.RAST.CDS.2420, Shewanella_baltica_S14_bc11__testmultiplegenomes.RAST.CDS.314, Shewanella_baltica_S14_bc11__testmultiplegenomes.RAST.CDS.2319, Shewanella_baltica_S14_bc11__testmultiplegenomes.RAST.CDS.3579, Shewanella_baltica_S14_bc11__testmultiplegenomes.RAST.CDS.2937, Shewanella_baltica_S14_bc11__testmultiplegenomes.RAST.CDS.255, Shewanella_baltica_S14_bc11__testmultiplegenomes.RAST.CDS.2334, Shewanella_baltica_S14_bc11__testmultiplegenomes.RAST.CDS.3991, Shewanella_baltica_S14_bc11__testmultiplegenomes.RAST.CDS.3992, Shewanella_baltica_S14_bc11__testmultiplegenomes.RAST.CDS.3705